One subsystem of Lactobacillus paracasei subsp. paracasei Lpp22 (Tjmoutinho/Lactobacillus), a genome-scale metabolic model of Lacticaseibacillus paracasei subsp. paracasei Lpp22: 3 reactions and 3 genes.
The model file names no subsystems; reactions are grouped by the subsystem or pathway that their identifiers have in BiGG, VMH, KEGG or MetaCyc, so a group may be only a fragment of its pathway.

reaction | equation | compartment | EC | gene rule | PMID
1D-myo-Inositol 1-phosphate phosphohydrolase | H2O + Inositol 1-phosphate => Phosphate + L-Inositol | cytosol | 3.1.3.25 | 1256221_._3_._peg_._1027 | -
ATP:1D-myo-inositol-1,3,4,6-tetrakisphosphate 5-phosphotransferase | ATP + Inositol 1,3,4,6-tetrakisphosphate <=> ADP + Inositol 1,3,4,5,6-pentakisphosphate | cytosol | 2.7.1.140 | 1256221_._3_._peg_._1643 or 1256221_._3_._peg_._463 | -
1D-myo-Inositol 4-phosphate phosphohydrolase | H2O + Inositol 4-phosphate => Phosphate + L-Inositol | cytosol | 3.1.3.25 | 1256221_._3_._peg_._1027 | -

Genes: 1256221_._3_._peg_._1027, 1256221_._3_._peg_._1643, 1256221_._3_._peg_._463

Subsystem: Inositol phosphate metabolism